Model Exported from COBRA Toolbox (hongzhonglu/yeast_GEM_multi_omics_analysis): Fatty acid degradation
Organism: Saccharomyces cerevisiae S288C
20 reactions and 2 genes.

reaction | equation | compartment | EC | gene rule | PMID
r_0100: acetyl-CoA C-acyltransferase (palmitoyl-CoA) | 3-oxooctadecanoyl-CoA + coenzyme A => acetyl-CoA + palmitoyl-CoA | cytoplasm | - | POT1 | -
r_0101: acetyl-CoA C-acyltransferase (tetracosanoyl-CoA) | 3-oxohexacosanoyl-CoA + coenzyme A => acetyl-CoA + tetracosanoyl-CoA | cytoplasm | - | POT1 | -
r_0102: acetyl-CoA C-acyltransferase (myristoyl-CoA) | 3-oxopalmitoyl-CoA + coenzyme A => acetyl-CoA + myristoyl-CoA | cytoplasm | - | POT1 | -
r_0103: acetyl-CoA C-acetyltransferase | 2 acetyl-CoA <=> acetoacetyl-CoA + coenzyme A | cytoplasm | - | ERG10 | -
r_0104: acetyl-CoA C-acetyltransferase | 2 acetyl-CoA <=> acetoacetyl-CoA + coenzyme A | cytoplasm | - | ERG10 | -
r_0105: acetyl-CoA C-acyltransferase (lauroyl-CoA) | 3-oxotetradecanoyl-CoA + coenzyme A => acetyl-CoA + lauroyl-CoA | cytoplasm | - | POT1 | -
r_0106: acetyl-CoA C-acyltransferase (octanoyl-CoA) | 3-oxodecanoyl-CoA + coenzyme A => acetyl-CoA + octanoyl-CoA | cytoplasm | - | POT1 | -
r_0107: acetyl-CoA C-acyltransferase (decanoyl-CoA) | 3-oxolauroyl-CoA + coenzyme A => acetyl-CoA + decanoyl-CoA | cytoplasm | - | POT1 | -
r_2283: acetyl-CoA C-acyltransferase (acetyl-CoA) | coenzyme A + acetoacetyl-CoA => 2 acetyl-CoA | cytoplasm | - | POT1 | -
r_2284: acetyl-CoA C-acyltransferase (butanoyl-CoA) | coenzyme A + 3-oxohexanoyl-CoA => acetyl-CoA + butanoyl-CoA | cytoplasm | - | POT1 | -
r_2285: acetyl-CoA C-acyltransferase (hexanoyl-CoA) | coenzyme A + 3-oxooctanoyl-CoA => acetyl-CoA + hexanoyl-CoA | cytoplasm | - | POT1 | -
r_2286: acetyl-CoA C-acyltransferase (stearoyl-CoA) | coenzyme A + 3-oxoicosanoyl-CoA => acetyl-CoA + stearoyl-CoA | cytoplasm | - | POT1 | -
r_2287: acetyl-CoA C-acyltransferase (icosanoyl-CoA) | coenzyme A + 3-oxodocosanoyl-CoA => acetyl-CoA + icosanoyl-CoA | cytoplasm | - | POT1 | -
r_2288: acetyl-CoA C-acyltransferase (docosanoyl-CoA) | coenzyme A + 3-oxotetracosanoyl-CoA => acetyl-CoA + docosanoyl-CoA | cytoplasm | - | POT1 | -
r_2289: acetyl-CoA C-acyltransferase (cis-tetradec-7-enoyl-CoA) | coenzyme A + 3-oxo-cis-hexadec-9-enoyl-CoA => acetyl-CoA + cis-tetradec-7-enoyl-CoA | cytoplasm | - | POT1 | -
r_2290: acetyl-CoA C-acyltransferase (cis-dodec-5-enoyl-CoA) | coenzyme A + 3-oxo-cis-tetradec-7-enoyl-CoA => acetyl-CoA + cis-dodec-5-enoyl-CoA | cytoplasm | - | POT1 | -
r_2291: acetyl-CoA C-acyltransferase (cis-dec-3-enoyl-CoA) | coenzyme A + 3-oxo-cis-dodec-5-enoyl-CoA => acetyl-CoA + cis-dec-3-enoyl-CoA | cytoplasm | - | POT1 | -
r_2292: acetyl-CoA C-acyltransferase (cis-hexadec-7-enoyl-CoA) | coenzyme A + 3-oxo-cis-octadec-9-enoyl-CoA => acetyl-CoA + cis-hexadec-7-enoyl-CoA | cytoplasm | - | POT1 | -
r_2293: acetyl-CoA C-acyltransferase (cis-tetradec-5-enoyl-CoA) | coenzyme A + 3-oxo-cis-hexadec-7-enoyl-CoA => acetyl-CoA + cis-tetradec-5-enoyl-CoA | cytoplasm | - | POT1 | -
r_2294: acetyl-CoA C-acyltransferase (cis-dodec-3-enoyl-CoA) | coenzyme A + 3-oxo-cis-tetradec-5-enoyl-CoA => acetyl-CoA + cis-dodec-3-enoyl-CoA | cytoplasm | - | POT1 | -

Genes: POT1, ERG10